Organism: Rattus norvegicus
Category: Metabolite Pathway / Metabolic
Propagated by homology from SMP0023467

Summary:
A triglyceride (TG, triacylglycerol, TAG, or triacylglyceride) is an ester derived from glycerol and three fatty acids. Triglycerides are the main constituents of body fat in humans and other animals, as well as vegetable fat. They are also present in the blood to enable the bidirectional transference of adipose fat and blood glucose from the liver, and are a major component of human skin oils. (Wikipedia) De novo biosynthesis of triglycerides is also known as the phosphatidic acid pathway, and it is mainly associated with the liver and adipose tissue. All membrane-localized enzymes are coloured dark green in the image. First, dihydroxyacetone phosphate (or glycerone phosphate) from glycolysis is used by the cytosolic enzyme glycerol-3-phosphate dehydrogenase [NAD(+)] to synthesize sn-glycerol 3-phosphate. Second, the mitochondrial outer membrane enzyme glycerol-3-phosphate acyltransferase esterifies an acyl-group to the sn-1 position of sn-glycerol 3-phosphate to form 1-acyl-sn-glycerol 3-phosphate (lysophosphatidic acid or LPA). The next three steps are localized to the endoplasmic reticulum membrane. The enzyme 1-acyl-sn-glycerol-3-phosphate acyltransferase converts LPA into phosphatidic acid (1,2-diacyl-sn-glycerol 3-phosphate) by esterifying an acyl-group to the sn-2 position of the glycerol backbone. Next, magnesium-dependent phosphatidate phosphatase catalyzes the conversion of phosphatidic acid into diacylglycerol. Last, the enzyme diacylglycerol O-acyltransferase synthesizes triacylglycerol from diacylglycerol and a fatty acyl-CoA.

Reactions among these elements:
1. Dihydroxyacetone phosphate + NADH => Glycerol 3-phosphate + NAD; catalyst: Glycerol-3-phosphate dehydrogenase [NAD(+)], cytoplasmic
2. Erucoyl-CoA + Glycerol 3-phosphate => Coenzyme A + LysoPA(22:1(13Z)/0:0); catalyst: Glycerol-3-phosphate acyltransferase (Gpat2)
3. LysoPA(22:1(13Z)/0:0) + Eicosanoyl-CoA => Coenzyme A + PA(22:1(13Z)/20:0); catalyst: 1-Acyl-sn-glycerol-3-phosphate acyltransferase
4. PA(22:1(13Z)/20:0) + Water => DG(22:1(13Z)/20:0/0:0) + Phosphate; catalyst: Phosphatidate phosphatase
5. DG(22:1(13Z)/20:0/0:0) + Clupanodonoyl-CoA => TG(22:1(13Z)/20:0/22:5(7Z,10Z,13Z,16Z,19Z)) + Coenzyme A; catalyst: Diacylglycerol O-acyltransferase

Proteins:
Glycerol-3-phosphate dehydrogenase [NAD(+)], cytoplasmic (Gpd1, Q5I0F4)

Metabolites:
Clupanodonoyl-CoA; Coenzyme A; DG(22:1(13Z)/20:0/0:0); Dihydroxyacetone phosphate; Eicosanoyl-CoA; Erucoyl-CoA; Glycerol 3-phosphate; Hydrogen Ion; LysoPA(22:1(13Z)/0:0); NAD; NADH; PA(22:1(13Z)/20:0); Phosphate; TG(22:1(13Z)/20:0/22:5(7Z,10Z,13Z,16Z,19Z)); Water

References:
PMID 15057822, PMID 22673903

Pathway: De Novo Triacylglycerol Biosynthesis TG(22:1(13Z)/20:0/22:5(7Z,10Z,13Z,16Z,19Z)) (SMP0172291, PW173960)